One subsystem of P3_C9 (Mvgnu/glyclact), a genome-scale metabolic model of an organism or community that the file does not name: 3 reactions and 5 genes.
The model file names no subsystems; reactions are grouped by the subsystem or pathway that their identifiers have in BiGG, VMH, KEGG or MetaCyc, so a group may be only a fragment of its pathway.

1. Alcohol dehydrogenase  glycerol  NADP, EC 1.1.1.2, 1.1.1.21, 1.1.1.372, 1.1.1.72
   D-Glyceraldehyde + H+ + Nicotinamide adenine dinucleotide phosphate - reduced <-> Glycerol + Nicotinamide adenine dinucleotide phosphate  (cytosol)
   Genes: ANFKBPLA_01122 or ANFKBPLA_02003 or ANFKBPLA_02015
   Rhea 23592, 23593; KEGG R01041; MetaNetX MNXR95711

2. Dihydroxyacetone kinase, EC 2.7.1.29
   ATP + Dihydroxyacetone -> ADP + Dihydroxyacetone phosphate + H+  (cytosol)
   Genes: ANFKBPLA_02436
   Rhea 15773, 15774; KEGG R01011; MetaNetX MNXR97361

3. D-Glyceraldehyde dehydrogenase, EC 1.2.1.3
   D-Glyceraldehyde + H2O + Nicotinamide adenine dinucleotide -> (R)-Glycerate + 2 H+ + Nicotinamide adenine dinucleotide - reduced  (cytosol)
   Genes: ANFKBPLA_02929
   Rhea 30783, 30784; KEGG R01752; MetaNetX MNXR100310

Subsystem: Glycerolipid metabolism